Folate Metabolism in an organism or community that the file does not name
Subsystem of target_model_Cluster02_nrps_t1pks (kaist-sbml/gem), a genome-scale metabolic model of an organism or community that the file does not name. It holds 8 reactions and 28 genes.

1. Glycolaldehyde dehydrogenase (GCALDD), EC 1.2.1.21
   H2O + NAD+ + Glycolaldehyde => NADH + Glycolate + 2 H+  (cytoplasm)
   Genes: XNR_RS19230 or XNR_RS05885 or XNR_RS07370 or XNR_RS05850 or XNR_RS01790 or XNR_RS16955 or XNR_RS25875 or XNR_RS19845 or XNR_RS23090 or XNR_RS00745 or XNR_RS18910 or XNR_RS20990 or XNR_RS01500 or XNR_RS05790

2. Aminomethyltransferase (FOMETRi), EC 2.1.2.10
   H+ + 5-Formyltetrahydrofolate => H2O + 5,10-Methenyltetrahydrofolate  (cytoplasm)
   Genes: XNR_RS10575

3. methenyltetrahydrofolate cyclohydrolase (MTHFC), EC 1.5.1.15, 3.5.4.9
   H2O + 5,10-Methenyltetrahydrofolate <=> H+ + 10-Formyltetrahydrofolate  (cytoplasm)
   Genes: XNR_RS26060 or XNR_RS19185

4. formyltetrahydrofolate deformylase (FTHFD), EC 3.5.1.10
   H2O + 10-Formyltetrahydrofolate => Formate + 5,6,7,8-Tetrahydrofolate + H+  (cytoplasm)
   Genes: XNR_RS11185

5. Glycine Cleavage System (GLYCL), EC 1.4.4.2, 1.8.1.4, 2.1.2.10
   Glycine + NAD+ + 5,6,7,8-Tetrahydrofolate => NADH + CO2 + 5,10-Methylenetetrahydrofolate + Ammonium  (cytoplasm)
   Genes: (XNR_RS28150 and XNR_RS27105 and XNR_RS16040 and XNR_RS06730 and XNR_RS06725) or XNR_RS03340 or XNR_RS23285 or XNR_RS19880

6. methylenetetrahydrofolate dehydrogenase (NADP) (MTHFD), EC 1.5.1.5
   5,10-Methylenetetrahydrofolate + NADP+ <=> NADPH + 5,10-Methenyltetrahydrofolate  (cytoplasm)
   Genes: XNR_RS26060 or XNR_RS19185

7. Tetrahydrofolate aminomethyltransferase (THFAT), EC 2.1.2.10
   H2O + 5,10-Methenyltetrahydrofolate => 5-Formyltetrahydrofolate + H+  (cytoplasm)
   Genes: XNR_RS06735 or XNR_RS06735

8. 5,10-methylenetetrahydrofolate reductase (NADH) (MTHFR2), EC 1.5.1.20
   NADH + 2 H+ + 5,10-Methylenetetrahydrofolate => NAD+ + 5-Methyltetrahydrofolate  (cytoplasm)
   Genes: XNR_RS23650

Genes: XNR_RS10575, XNR_RS11185, XNR_RS19230, XNR_RS05885, XNR_RS07370, XNR_RS05850, XNR_RS01790, XNR_RS16955, XNR_RS25875, XNR_RS19845, XNR_RS23090, XNR_RS00745, XNR_RS18910, XNR_RS20990, XNR_RS01500, XNR_RS05790, XNR_RS28150, XNR_RS27105, XNR_RS16040, XNR_RS06730, XNR_RS06725, XNR_RS03340, XNR_RS23285, XNR_RS19880, XNR_RS26060, XNR_RS19185, XNR_RS23650, XNR_RS06735